Pathway: Microbial metabolism in diverse environments - Paenibacillus larvae (part 1 of 2)
KEGG pathway plv01120
Organism: Paenibacillus larvae (Prokaryotes > Bacteria > Bacilli > Paenibacillus)
Derived from the reference map by orthology, which does not show that the pathway is active here.
Class: Pathway map

[Pentose phosphate pathway (Pentose phosphate cycle) (module M00004, complete in this genome)]
1) beta-D-Glucose 6-phosphate <=> D-Glucono-1,5-lactone 6-phosphate. beta-D-Glucose 6-phosphate + NADP+ <=> D-Glucono-1,5-lactone 6-phosphate + NADPH + H+ (R02736, EC 1.1.1.363, 1.1.1.49). Catalysed by glucose-6-phosphate 1-dehydrogenase: zwf (ERIC2_c30610). Alternatively: beta-D-Glucose 6-phosphate + NAD+ <=> D-Glucono-1,5-lactone 6-phosphate + NADH + H+ (R10907, EC 1.1.1.363). Catalysed by glucose-6-phosphate 1-dehydrogenase: zwf.
2) D-Glucono-1,5-lactone 6-phosphate <=> 6-Phospho-D-gluconate. D-Glucono-1,5-lactone 6-phosphate + H2O <=> 6-Phospho-D-gluconate (R02035, EC 3.1.1.31). Catalysed by 6-phosphogluconolactonase: ERIC2_c17340.
3) 6-Phospho-D-gluconate <=> D-Ribulose 5-phosphate. 6-Phospho-D-gluconate + NADP+ <=> D-Ribulose 5-phosphate + CO2 + NADPH + H+ (R01528, EC 1.1.1.44). Catalysed by 6-phosphogluconate dehydrogenase: yqjI (ERIC2_c23310). Alternatively: 6-Phospho-D-gluconate + NAD+ <=> D-Ribulose 5-phosphate + CO2 + NADH + H+ (R10221, EC 1.1.1.343). Catalysed by 6-phosphogluconate dehydrogenase: yqjI.
4) D-Ribulose 5-phosphate <=> D-Xylulose 5-phosphate (R01529, EC 5.1.3.1). Catalysed by ribulose-phosphate 3-epimerase: rpe (ERIC2_c22660).
5) From the product of step 3: D-Ribulose 5-phosphate <=> D-Ribose 5-phosphate. D-Ribose 5-phosphate <=> D-Ribulose 5-phosphate (R01056, EC 5.3.1.6). Catalysed by ribose 5-phosphate isomerase A: rpiA (ERIC2_c12190); ribose 5-phosphate isomerase B: ywlF (ERIC2_c00390).
6) D-Ribose 5-phosphate + D-Xylulose 5-phosphate <=> Sedoheptulose 7-phosphate + D-Glyceraldehyde 3-phosphate. Sedoheptulose 7-phosphate + D-Glyceraldehyde 3-phosphate <=> D-Ribose 5-phosphate + D-Xylulose 5-phosphate (R01641, EC 2.2.1.1). Catalysed by transketolase: tkt (ERIC2_c37190).
7) Sedoheptulose 7-phosphate + D-Glyceraldehyde 3-phosphate <=> D-Erythrose 4-phosphate + D-Fructose 6-phosphate (R08575, EC 2.2.1.2). Catalysed by transaldolase: tal (ERIC2_c11910).
8) D-Erythrose 4-phosphate + D-Xylulose 5-phosphate <=> D-Fructose 6-phosphate + D-Glyceraldehyde 3-phosphate. D-Fructose 6-phosphate + D-Glyceraldehyde 3-phosphate <=> D-Erythrose 4-phosphate + D-Xylulose 5-phosphate (R01067, EC 2.2.1.1). Catalysed by transketolase: tkt.
9) D-Fructose 6-phosphate <=> alpha-D-Glucose 6-phosphate. alpha-D-Glucose 6-phosphate <=> D-Fructose 6-phosphate (R13199, EC 5.3.1.9). Catalysed by glucose-6-phosphate isomerase: pgi (ERIC2_c37170).
10) alpha-D-Glucose 6-phosphate <=> beta-D-Glucose 6-phosphate (R02739, EC 5.3.1.9). Catalysed by glucose-6-phosphate isomerase: pgi.

[Phosphate acetyltransferase-acetate kinase pathway, acetyl-CoA => acetate (module M00579, complete in this genome)]
1) Acetyl-CoA <=> Acetyl phosphate. Acetyl-CoA + Orthophosphate <=> CoA + Acetyl phosphate (R00230, EC 2.3.1.8). Catalysed by putative phosphotransacetylase: pduL1 (ERIC2_c11040), pduL2 (ERIC2_c20830).
2) Acetyl phosphate <=> Acetate. ATP + Acetate <=> ADP + Acetyl phosphate (R00315, EC 2.7.2.1). Catalysed by acetate kinase: ackA (ERIC2_c14120).

[CAM (Crassulacean acid metabolism), dark (module M00168, complete in this genome)]
1) Phosphoenolpyruvate + CO2 <=> Oxaloacetate. Orthophosphate + Oxaloacetate <=> H2O + Phosphoenolpyruvate + CO2 (R00345, EC 4.1.1.31). Catalysed by phosphoenolpyruvate carboxylase: ppc (ERIC2_c37850).
2) Oxaloacetate <=> (S)-Malate. (S)-Malate + NAD+ <=> Oxaloacetate + NADH + H+ (R00342, EC 1.1.1.37). Catalysed by malate dehydrogenase: mdh (ERIC2_c34230).

[Reductive pentose phosphate cycle (Calvin cycle) (module M00165, partly present)]
1) CO2 + D-Ribulose 1,5-bisphosphate <=> 3-Phospho-D-glycerate. Reaction R00024. No gene is listed for this step.
2) 3-Phospho-D-glycerate <=> 3-Phospho-D-glyceroyl phosphate. ATP + 3-Phospho-D-glycerate <=> ADP + 3-Phospho-D-glyceroyl phosphate (R01512, EC 2.7.2.3). Catalysed by phosphoglycerate kinase: pgk (ERIC2_c02600).
3) 3-Phospho-D-glyceroyl phosphate <=> D-Glyceraldehyde 3-phosphate. D-Glyceraldehyde 3-phosphate + Orthophosphate + NAD+ <=> 3-Phospho-D-glyceroyl phosphate + NADH + H+ (R01061, EC 1.2.1.12, 1.2.1.59). Catalysed by glyceraldehyde 3-phosphate dehydrogenase (phosphorylating): gap (ERIC2_c02590); glyceraldehyde-3-phosphate dehydrogenase (NAD(P)+) (phosphorylating): gapB (ERIC2_c06130). Alternatively: D-Glyceraldehyde 3-phosphate + Orthophosphate + NADP+ <=> 3-Phospho-D-glyceroyl phosphate + NADPH + H+ (R01063, EC 1.2.1.59). Catalysed by glyceraldehyde-3-phosphate dehydrogenase (NAD(P)+) (phosphorylating): gapB.
4) D-Glyceraldehyde 3-phosphate <=> Glycerone phosphate (R01015, EC 5.3.1.1). Catalysed by triosephosphate isomerase (TIM): tpiA (ERIC2_c02610).
5) D-Glyceraldehyde 3-phosphate + Glycerone phosphate <=> D-Fructose 1,6-bisphosphate. D-Fructose 1,6-bisphosphate <=> Glycerone phosphate + D-Glyceraldehyde 3-phosphate (R01068, EC 4.1.2.13). Catalysed by fructose-bisphosphate aldolase, class II: fba (ERIC2_c38990).
6) D-Fructose 1,6-bisphosphate <=> D-Fructose 6-phosphate. D-Fructose 1,6-bisphosphate + H2O <=> D-Fructose 6-phosphate + Orthophosphate (R00762, EC 3.1.3.11). Catalysed by fructose-1,6-bisphosphatase II: glpX (ERIC2_c11920).
7) D-Fructose 6-phosphate + D-Glyceraldehyde 3-phosphate <=> D-Erythrose 4-phosphate + D-Xylulose 5-phosphate. Reaction R01067 (tkt), as in step 8 of module M00004.
8) D-Erythrose 4-phosphate + Glycerone phosphate <=> Sedoheptulose 1,7-bisphosphate. Sedoheptulose 1,7-bisphosphate <=> Glycerone phosphate + D-Erythrose 4-phosphate (R01829, EC 4.1.2.13). Catalysed by fructose-bisphosphate aldolase, class II: fba.
9) From the product of step 7: D-Erythrose 4-phosphate + D-Fructose 6-phosphate <=> Sedoheptulose 7-phosphate + D-Glyceraldehyde 3-phosphate. Reaction R08575 (tal), as in step 7 of module M00004.
10) From the product of step 8: Sedoheptulose 1,7-bisphosphate <=> Sedoheptulose 7-phosphate. Reaction R01845. No gene is listed for this step.
11) Sedoheptulose 7-phosphate + D-Glyceraldehyde 3-phosphate <=> D-Ribose 5-phosphate + D-Xylulose 5-phosphate. Reaction R01641 (tkt), as in step 6 of module M00004.
12) D-Ribose 5-phosphate <=> D-Ribulose 5-phosphate. Reaction R01056 (rpiA, ywlF), as in step 5 of module M00004.
13) From the product of step 11: D-Xylulose 5-phosphate <=> D-Ribulose 5-phosphate. Reaction R01529 (rpe), as in step 4 of module M00004.
14) D-Ribulose 5-phosphate <=> D-Ribulose 1,5-bisphosphate. Reaction R01523. No gene is listed for this step.

[Reductive citrate cycle (Arnon-Buchanan cycle) (module M00173, partly present)]
1) Acetyl-CoA <=> Pyruvate. 2 Reduced ferredoxin + Acetyl-CoA + CO2 + 2 H+ <=> 2 Oxidized ferredoxin + Pyruvate + CoA (R01196, EC 1.2.7.1, 1.2.7.11). Catalysed by pyruvate ferredoxin oxidoreductase alpha subunit: porA (ERIC2_c40420); pyruvate ferredoxin oxidoreductase gamma subunit: porC (ERIC2_c40430); 2-oxoglutarate/2-oxoacid ferredoxin oxidoreductase subunit alpha: korA (ERIC2_c20850); 2-oxoglutarate/2-oxoacid ferredoxin oxidoreductase subunit beta: korB (ERIC2_c20840).
2) Pyruvate <=> Phosphoenolpyruvate. ATP + Pyruvate + Orthophosphate <=> AMP + Phosphoenolpyruvate + Diphosphate (R00206, EC 2.7.9.1). Catalysed by pyruvate, orthophosphate dikinase: ppdK (ERIC2_c19720).
3) Phosphoenolpyruvate <=> Oxaloacetate. Reaction R00345 (ppc), as in step 1 of module M00168.
4) Oxaloacetate <=> (S)-Malate. Reaction R00342 (mdh), as in step 2 of module M00168.
5) (S)-Malate <=> Fumarate. (S)-Malate <=> Fumarate + H2O (R01082, EC 4.2.1.2). Catalysed by fumarate hydratase, class I: fumA1 (ERIC2_c19740), fumA2 (ERIC2_c34210); fumarate hydratase, class II: fumC (ERIC2_c20540).
6) Fumarate <=> Succinate. Quinone + Succinate <=> Hydroquinone + Fumarate (R02164, EC 1.3.5.1). Catalysed by succinate dehydrogenase flavoprotein subunit: sdhA (ERIC2_c29450); succinate dehydrogenase iron-sulfur subunit: sdhB (ERIC2_c29440); succinate dehydrogenase cytochrome b subunit: sdhC (ERIC2_c29460).
7) Succinate <=> Succinyl-CoA. ATP + Succinate + CoA <=> ADP + Orthophosphate + Succinyl-CoA (R00405, EC 6.2.1.5). Catalysed by succinyl-CoA synthetase alpha subunit: sucD (ERIC2_c21830); succinyl-CoA synthetase beta subunit: sucC (ERIC2_c21840).
8) Succinyl-CoA <=> 2-Oxoglutarate. 2 Reduced ferredoxin + Succinyl-CoA + CO2 + 2 H+ <=> 2 Oxidized ferredoxin + 2-Oxoglutarate + CoA (R01197, EC 1.2.7.11, 1.2.7.3). Catalysed by 2-oxoglutarate/2-oxoacid ferredoxin oxidoreductase subunit alpha: korA; 2-oxoglutarate/2-oxoacid ferredoxin oxidoreductase subunit beta: korB.
9) 2-Oxoglutarate <=> Isocitrate. Isocitrate + NADP+ <=> 2-Oxoglutarate + CO2 + NADPH + H+ (R00267, EC 1.1.1.42). Catalysed by isocitrate dehydrogenase: icd (ERIC2_c34240).
10) Isocitrate <=> cis-Aconitate. Isocitrate <=> cis-Aconitate + H2O (R01900, EC 4.2.1.3). Catalysed by aconitate hydratase A / 2-methylisocitrate dehydratase: acn (ERIC2_c07710).
11) cis-Aconitate <=> Citrate. Citrate <=> cis-Aconitate + H2O (R01325, EC 4.2.1.3). Catalysed by aconitate hydratase A / 2-methylisocitrate dehydratase: acn.
12) Citrate <=> (3S)-Citryl-CoA. Reaction R01322. No gene is listed for this step.
13) (3S)-Citryl-CoA <=> Oxaloacetate + Acetyl-CoA. Reaction R00354. No gene is listed for this step.

[Phenylacetate degradation, phenylaxetate => acetyl-CoA/succinyl-CoA (module M00878, partly present)]
1) Phenylacetic acid <=> Phenylacetyl-CoA. ATP + Phenylacetic acid + CoA <=> AMP + Diphosphate + Phenylacetyl-CoA (R02539, EC 6.2.1.30). Catalysed by phenylacetate-CoA ligase: paaK (ERIC2_c09990).
2) Phenylacetyl-CoA <=> 2-(1,2-Epoxy-1,2-dihydrophenyl)acetyl-CoA. Phenylacetyl-CoA + Oxygen + NADPH + H+ <=> 2-(1,2-Epoxy-1,2-dihydrophenyl)acetyl-CoA + H2O + NADP+ (R09838, EC 1.14.13.149). Catalysed by ring-1,2-phenylacetyl-CoA epoxidase subunit PaaA: paaA (ERIC2_c09910); ring-1,2-phenylacetyl-CoA epoxidase subunit PaaB: paaB (ERIC2_c09920); ring-1,2-phenylacetyl-CoA epoxidase subunit PaaC: paaC (ERIC2_c09930); ring-1,2-phenylacetyl-CoA epoxidase subunit PaaD: paaD (ERIC2_c09940).
3) 2-(1,2-Epoxy-1,2-dihydrophenyl)acetyl-CoA <=> 2-Oxepin-2(3H)-ylideneacetyl-CoA (R09837, EC 5.3.3.18). Catalysed by 2-(1,2-epoxy-1,2-dihydrophenyl)acetyl-CoA isomerase: paaG (ERIC2_c10010).
4) 2-Oxepin-2(3H)-ylideneacetyl-CoA <=> 3-Oxo-5,6-dehydrosuberyl-CoA semialdehyde. Reaction R09836. No gene is listed for this step.
5) 3-Oxo-5,6-dehydrosuberyl-CoA semialdehyde <=> 3-Oxo-5,6-dehydrosuberyl-CoA. Reaction R09820. No gene is listed for this step.
6) 3-Oxo-5,6-dehydrosuberyl-CoA <=> 5-Carboxy-2-pentenoyl-CoA. 3-Oxo-5,6-dehydrosuberyl-CoA + CoA <=> 5-Carboxy-2-pentenoyl-CoA + Acetyl-CoA (R09839, EC 2.3.1.223). Catalysed by 2-(1,2-epoxy-1,2-dihydrophenyl)acetyl-CoA isomerase: paaG.
7) 5-Carboxy-2-pentenoyl-CoA <=> (3S)-3-Hydroxyadipyl-CoA. 5-Carboxy-2-pentenoyl-CoA + H2O <=> (3S)-3-Hydroxyadipyl-CoA (R06942, EC 4.2.1.17). Catalysed by enoyl-CoA hydratase: ERIC2_c10000.
8) (3S)-3-Hydroxyadipyl-CoA <=> 3-Oxoadipyl-CoA. (3S)-3-Hydroxyadipyl-CoA + NAD+ <=> 3-Oxoadipyl-CoA + NADH + H+ (R06941, EC 1.1.1.157). Catalysed by 3-hydroxybutyryl-CoA dehydrogenase: ERIC2_c10020, ERIC2_c10030, hbd (ERIC2_c14110), ERIC2_c18140.
9) 3-Oxoadipyl-CoA <=> Succinyl-CoA. Succinyl-CoA + Acetyl-CoA <=> CoA + 3-Oxoadipyl-CoA (R00829, EC 2.3.1.16). Catalysed by acetyl-CoA acyltransferase: fadA (ERIC2_c15400).

[Formaldehyde assimilation, serine pathway (module M00346, partly present)]
1) Glycine <=> L-Serine. 5,10-Methylenetetrahydrofolate + Glycine + H2O <=> Tetrahydrofolate + L-Serine (R00945, EC 2.1.2.1). Catalysed by glycine hydroxymethyltransferase: glyA (ERIC2_c00410).
2) L-Serine <=> Hydroxypyruvate. Reaction R00588. No gene is listed for this step.
3) Hydroxypyruvate <=> D-Glycerate. D-Glycerate + NAD+ <=> Hydroxypyruvate + NADH + H+ (R01388, EC 1.1.1.29). Catalysed by glycerate dehydrogenase: hprA (ERIC2_c09500).
4) D-Glycerate <=> 2-Phospho-D-glycerate. Reaction R08572. No gene is listed for this step.
5) 2-Phospho-D-glycerate <=> Phosphoenolpyruvate. 2-Phospho-D-glycerate <=> Phosphoenolpyruvate + H2O (R00658, EC 4.2.1.11). Catalysed by enolase 1/2/3: eno (ERIC2_c02630).
6) Phosphoenolpyruvate <=> Oxaloacetate. Reaction R00345 (ppc), as in step 1 of module M00168.
7) Oxaloacetate <=> (S)-Malate. Reaction R00342 (mdh), as in step 2 of module M00168.
8) (S)-Malate <=> L-Malyl-CoA. Reaction R01256. No gene is listed for this step.
9) L-Malyl-CoA <=> Glyoxylate. Reaction R00473. No gene is listed for this step.
10) Glyoxylate <=> Glycine. Reaction R00588. No gene is listed for this step.

[Assimilatory nitrate reduction, nitrate => ammonia (module M00531, partly present)]
1) Nitrate <=> Nitrite. Nitrite + Acceptor + H2O <=> Nitrate + Reduced acceptor (R00798, EC 1.7.99.-). Catalysed by nitrate reductase / nitrite oxidoreductase, alpha subunit: narG (ERIC2_c40590); nitrate reductase / nitrite oxidoreductase, beta subunit: narH1 (ERIC2_c12910), narH2 (ERIC2_c40580); nitrate reductase gamma subunit: narI1 (ERIC2_c12930), narI2 (ERIC2_c40560).
2) Nitrite <=> Ammonia. Ammonia + 2 H2O + 6 Oxidized ferredoxin <=> Nitrite + 6 Reduced ferredoxin + 6 H+ (R00790, EC 1.7.7.1). Catalysed by ferredoxin-nitrite reductase: nirA (ERIC2_c01410). Alternatively: Ammonia + 3 NAD+ + 2 H2O <=> Nitrite + 3 NADH + 3 H+ (R00787, EC 1.7.1.4). Catalysed by nitrite reductase [NAD(P)H] small subunit: nasE (ERIC2_c25390); nitrite reductase [NAD(P)H] large subunit: nasD (ERIC2_c25400). Alternatively: Ammonia + 3 NADP+ + 2 H2O <=> Nitrite + 3 NADPH + 3 H+ (R00789, EC 1.7.1.4). Catalysed by nitrite reductase [NAD(P)H] small subunit: nasE; nitrite reductase [NAD(P)H] large subunit: nasD.

[Coenzyme M biosynthesis (module M00358, partly present)]
1) Phosphoenolpyruvate <=> (2R)-O-Phospho-3-sulfolactate. (2R)-O-Phospho-3-sulfolactate <=> Sulfite + Phosphoenolpyruvate (R07476, EC 4.4.1.19). Catalysed by phosphosulfolactate synthase: comA (ERIC2_c33000).
2) (2R)-O-Phospho-3-sulfolactate <=> (2R)-3-Sulfolactate. (2R)-O-Phospho-3-sulfolactate + H2O <=> (2R)-3-Sulfolactate + Orthophosphate (R05789, EC 3.1.3.71). Catalysed by 2-phosphosulfolactate phosphatase: comB (ERIC2_c33010).
3) (2R)-3-Sulfolactate <=> 3-Sulfopyruvate. (2R)-3-Sulfolactate + NAD+ <=> 3-Sulfopyruvate + NADH + H+ (R07136, EC 1.1.1.37). Catalysed by malate dehydrogenase: mdh.
4) 3-Sulfopyruvate <=> Sulfoacetaldehyde. Reaction R05774. No gene is listed for this step.
5) Sulfoacetaldehyde <=> Coenzyme M. Reaction R09153. No gene is listed for this step.

[Further reactions]
* Acetyl-CoA <=> Malonyl-CoA. ATP + Acetyl-CoA + HCO3- <=> ADP + Orthophosphate + Malonyl-CoA (R00742, EC 6.4.1.2). Catalysed by acetyl-CoA carboxylase, biotin carboxylase subunit: accC (ERIC2_c32900); acetyl-CoA carboxylase carboxyl transferase subunit alpha: accA (ERIC2_c34280); acetyl-CoA carboxylase carboxyl transferase subunit beta: accD (ERIC2_c34290); acetyl-CoA carboxylase biotin carboxyl carrier protein: accB (ERIC2_c32910).
* 3-Hydroxypropionyl-CoA <=> Propenoyl-CoA. 3-Hydroxypropionyl-CoA <=> Propenoyl-CoA + H2O (R03045, EC 4.2.1.17). Catalysed by enoyl-CoA hydratase: ERIC2_c10000.
* Crotonoyl-CoA <=> (S)-3-Hydroxybutanoyl-CoA. (S)-3-Hydroxybutanoyl-CoA <=> Crotonoyl-CoA + H2O (R03026, EC 4.2.1.17). Catalysed by enoyl-CoA hydratase: ERIC2_c10000.
* (S)-3-Hydroxybutanoyl-CoA <=> Acetoacetyl-CoA. (S)-3-Hydroxybutanoyl-CoA + NAD+ <=> Acetoacetyl-CoA + NADH + H+ (R01975, EC 1.1.1.35). Catalysed by 3-hydroxyacyl-CoA dehydrogenase: fadN (ERIC2_c15390).
* Acetoacetyl-CoA <=> Acetyl-CoA. 2 Acetyl-CoA <=> CoA + Acetoacetyl-CoA (R00238, EC 2.3.1.16). Catalysed by acetyl-CoA acyltransferase: fadA.
* Catechol <=> 2-Hydroxymuconate semialdehyde. Catechol + Oxygen <=> 2-Hydroxymuconate semialdehyde (R00816, EC 1.13.11.2). Catalysed by catechol 2,3-dioxygenase: catE (ERIC2_c02770).
* Acetaldehyde <=> Acetyl-CoA. Acetaldehyde + CoA + NAD+ <=> Acetyl-CoA + NADH + H+ (R00228, EC 1.2.1.10). Catalysed by acetaldehyde dehydrogenase (acetylating): adhE1 (ERIC2_c11010); acetaldehyde dehydrogenase / alcohol dehydrogenase: adhE2 (ERIC2_c25340).
* 4-Methylcatechol <=> 2-Hydroxy-5-methyl-cis,cis-muconic semialdehyde. 4-Methylcatechol + Oxygen <=> 2-Hydroxy-5-methyl-cis,cis-muconic semialdehyde (R05295, EC 1.13.11.2). Catalysed by catechol 2,3-dioxygenase: catE.
* Oxaloacetate + Acetyl-CoA <=> Citrate. Citrate + CoA <=> Acetyl-CoA + H2O + Oxaloacetate (R00351, EC 2.3.3.5). Catalysed by 2-methylcitrate synthase: citZ (ERIC2_c34250).
* Isocitrate <=> Oxalosuccinate. Isocitrate + NADP+ <=> Oxalosuccinate + NADPH + H+ (R01899, EC 1.1.1.42). Catalysed by isocitrate dehydrogenase: icd.
* Oxalosuccinate <=> 2-Oxoglutarate. Oxalosuccinate <=> 2-Oxoglutarate + CO2 (R00268, EC 1.1.1.42). Catalysed by isocitrate dehydrogenase: icd.
* 2-Oxoglutarate <=> L-Glutamate. L-Glutamate + NADP+ + H2O <=> 2-Oxoglutarate + Ammonia + NADPH + H+ (R00248, EC 1.4.1.13). Catalysed by glutamate synthase (NADPH) large chain: gltA (ERIC2_c07830).
* 5-Oxopentanoate <=> Glutarate. 5-Oxopentanoate + NAD+ + H2O <=> Glutarate + NADH + H+ (R02401, EC 1.2.1.20). Catalysed by succinate-semialdehyde dehydrogenase / glutarate-semialdehyde dehydrogenase: gabD (ERIC2_c09950).
* Acetate <=> Acetyl-CoA. ATP + Acetate + CoA <=> AMP + Diphosphate + Acetyl-CoA (R00235, EC 6.2.1.1). Catalysed by acetyl-CoA synthetase: acsA (ERIC2_c23040).
* 10-Formyltetrahydrofolate <=> 5,10-Methenyltetrahydrofolate. 5,10-Methenyltetrahydrofolate + H2O <=> 10-Formyltetrahydrofolate + H+ (R01655, EC 3.5.4.9). Catalysed by methylenetetrahydrofolate dehydrogenase (NADP+) / methenyltetrahydrofolate cyclohydrolase: folD2 (ERIC2_c32850).
* 5,10-Methenyltetrahydrofolate <=> 5,10-Methylenetetrahydrofolate. 5,10-Methylenetetrahydrofolate + NADP+ <=> 5,10-Methenyltetrahydrofolate + NADPH (R01220, EC 1.5.1.5). Catalysed by methylenetetrahydrofolate dehydrogenase (NADP+) / methenyltetrahydrofolate cyclohydrolase: folD2.
* 5,10-Methylenetetrahydrofolate <=> 5-Methyltetrahydrofolate. 5-Methyltetrahydrofolate + NAD+ <=> 5,10-Methylenetetrahydrofolate + NADH + H+ (R07168, EC 1.5.1.54). Catalysed by methionine synthase / methylenetetrahydrofolate reductase (NADH): yitJ (ERIC2_c22790).
* L-Aspartate <=> 4-Phospho-L-aspartate. ATP + L-Aspartate <=> ADP + 4-Phospho-L-aspartate (R00480, EC 2.7.2.4). Catalysed by aspartate kinase: dapG (ERIC2_c21090), lysC (ERIC2_c33030).
* 4-Phospho-L-aspartate <=> L-Aspartate 4-semialdehyde. L-Aspartate 4-semialdehyde + Orthophosphate + NADP+ <=> 4-Phospho-L-aspartate + NADPH + H+ (R02291, EC 1.2.1.11). Catalysed by aspartate-semialdehyde dehydrogenase: asd (ERIC2_c21100).
* Ascorbate <=> L-Ascorbate 6-phosphate. Protein N(pi)-phospho-L-histidine + Ascorbate <=> Protein histidine + L-Ascorbate 6-phosphate (R07671, EC 2.7.1.194). Catalysed by ascorbate PTS system EIIB component: ERIC2_c15610.
* L-Xylulose 5-phosphate <=> L-Ribulose 5-phosphate. L-Ribulose 5-phosphate <=> L-Xylulose 5-phosphate (R03244, EC 5.1.3.22). Catalysed by L-ribulose-5-phosphate 3-epimerase: ERIC2_c18290.
* 2-Dehydro-3-deoxy-6-phospho-D-gluconate <=> Pyruvate + D-Glyceraldehyde 3-phosphate. 2-Dehydro-3-deoxy-6-phospho-D-gluconate <=> D-Glyceraldehyde 3-phosphate + Pyruvate (R05605, EC 4.1.2.14). Catalysed by 2-dehydro-3-deoxy-phosphogluconate aldolase: ERIC2_c31560.
* 3-Oxopropanoate <=> Acetyl-CoA. 3-Oxopropanoate + CoA + NAD+ <=> Acetyl-CoA + CO2 + NADH + H+ (R00705, EC 1.2.1.18, 1.2.1.27). Catalysed by malonate-semialdehyde dehydrogenase (acetylating) / methylmalonate-semialdehyde dehydrogenase: iolA3 (ERIC2_c08120).
* 3-Oxopropanoate <=> Acetyl-CoA. 3-Oxopropanoate + CoA + NADP+ <=> Acetyl-CoA + CO2 + NADPH + H+ (R00706, EC 1.2.1.18). Catalysed by malonate-semialdehyde dehydrogenase (acetylating) / methylmalonate-semialdehyde dehydrogenase: iolA3.
* D-Fructose 6-phosphate <=> D-Fructose 1,6-bisphosphate. ATP + D-Fructose 6-phosphate <=> ADP + D-Fructose 1,6-bisphosphate (R00756, EC 2.7.1.11). Catalysed by 6-phosphofructokinase 1: pfkA (ERIC2_c11750).
* Sulfate <=> Adenylyl sulfate. ATP + Sulfate <=> Diphosphate + Adenylyl sulfate (R00529, EC 2.7.7.4). Catalysed by sulfate adenylyltransferase: sat (ERIC2_c38150).
* 3'-Phosphoadenylyl sulfate <=> Sulfite. Thioredoxin + 3'-Phosphoadenylyl sulfate <=> Thioredoxin disulfide + Sulfite + Adenosine 3',5'-bisphosphate (R02021, EC 1.8.4.8). Catalysed by phosphoadenosine phosphosulfate reductase: cysH (ERIC2_c38160).
* Nitrate <=> Nitrite. Nitrate + Hydroquinone <=> Nitrite + Quinone + H2O (R09497, EC 1.7.5.1). Catalysed by nitrate reductase / nitrite oxidoreductase, alpha subunit: narG; nitrate reductase / nitrite oxidoreductase, beta subunit: narH1, narH2; nitrate reductase gamma subunit: narI1, narI2.
* (Z)-But-2-ene-1,2,3-tricarboxylate <=> (2S,3R)-3-Hydroxybutane-1,2,3-tricarboxylate. (2S,3R)-3-Hydroxybutane-1,2,3-tricarboxylate <=> (Z)-But-2-ene-1,2,3-tricarboxylate + H2O (R04425, EC 4.2.1.99). Catalysed by aconitate hydratase A / 2-methylisocitrate dehydratase: acn.
* Acetaldehyde <=> Acetate. Acetaldehyde + NAD+ + H2O <=> Acetate + NADH + H+ (R00710, EC 1.2.1.3). Catalysed by aldehyde dehydrogenase (NAD+): dhaS (ERIC2_c20610).
